A KEGG organism pathway
Organism: Staphylococcus pseudintermedius ED99 (Prokaryotes > Bacteria > Bacilli > Staphylococcus)
Derived from the reference map by orthology, which does not show that the pathway is active here.

Reaction sequence 1:
Step 1: 5-(2-Hydroxyethyl)-4-methylthiazole => 4-Methyl-5-(2-phosphooxyethyl)thiazole. ATP + 5-(2-Hydroxyethyl)-4-methylthiazole <=> ADP + 4-Methyl-5-(2-phosphooxyethyl)thiazole (R04448, EC 2.7.1.50). Catalysed by hydroxyethylthiazole kinase: thiM (SPSE_0734).
Step 2: New starting compound: 4-Amino-5-hydroxymethyl-2-methylpyrimidine => 4-Amino-2-methyl-5-(phosphooxymethyl)pyrimidine. ATP + 4-Amino-5-hydroxymethyl-2-methylpyrimidine <=> ADP + 4-Amino-2-methyl-5-(phosphooxymethyl)pyrimidine (R03471, EC 2.7.1.49). Catalysed by hydroxymethylpyrimidine/phosphomethylpyrimidine kinase: thiD (SPSE_0733).
Step 3: 4-Amino-2-methyl-5-(phosphooxymethyl)pyrimidine => 4-Amino-5-hydroxymethyl-2-methylpyrimidine diphosphate. ATP + 4-Amino-2-methyl-5-(phosphooxymethyl)pyrimidine <=> ADP + 4-Amino-5-hydroxymethyl-2-methylpyrimidine diphosphate (R04509, EC 2.7.4.7). Catalysed by hydroxymethylpyrimidine/phosphomethylpyrimidine kinase: thiD.
Step 4: 4-Amino-5-hydroxymethyl-2-methylpyrimidine diphosphate + 4-Methyl-5-(2-phosphooxyethyl)thiazole => Thiamin monophosphate. 4-Amino-5-hydroxymethyl-2-methylpyrimidine diphosphate + 4-Methyl-5-(2-phosphooxyethyl)thiazole <=> Diphosphate + Thiamin monophosphate (R03223, EC 2.5.1.3). Catalysed by thiamine-phosphate pyrophosphorylase: thiE (SPSE_0735).

Reaction sequence 2 (genes listed for only part of it):
Step 1: Sulfur-carrier protein => Adenylyl-[sulfur-carrier protein]. Sulfur-carrier protein + ATP <=> Adenylyl-[sulfur-carrier protein] + Diphosphate (R07459, EC 2.7.7.73). Catalysed by sulfur carrier protein ThiS adenylyltransferase: SPSE_2076.
Step 2: Adenylyl-[sulfur-carrier protein] => Thiocarboxy-[sulfur-carrier protein]. [Enzyme]-S-sulfanylcysteine + Adenylyl-[sulfur-carrier protein] + Reduced acceptor <=> AMP + Thiocarboxy-[sulfur-carrier protein] + [Enzyme]-cysteine + Acceptor (R07461, EC 2.8.1.4). Catalysed by tRNA uracil 4-sulfurtransferase: thiI (SPSE_1084).
Step 3: New starting compound: Glycine => Iminoglycine. Glycine + Oxygen <=> Iminoglycine + Hydrogen peroxide (R07463, EC 1.4.3.19). Catalysed by glycine oxidase: SPSE_2447.
Step 4: 1-Deoxy-D-xylulose 5-phosphate + Iminoglycine + Thiocarboxy-[sulfur-carrier protein] => 2-[(2R,5Z)-2-Carboxy-4-methylthiazol-5(2H)-ylidene]ethyl phosphate. 1-Deoxy-D-xylulose 5-phosphate + Iminoglycine + Thiocarboxy-[sulfur-carrier protein] <=> 2-[(2R,5Z)-2-Carboxy-4-methylthiazol-5(2H)-ylidene]ethyl phosphate + Sulfur-carrier protein + 2 H2O (R10247, EC 2.8.1.10). Catalysed by thiazole synthase: thiG (SPSE_2077).
Step 5: 2-[(2R,5Z)-2-Carboxy-4-methylthiazol-5(2H)-ylidene]ethyl phosphate <=> 2-(2-Carboxy-4-methylthiazol-5-yl)ethyl phosphate (R09977, EC 5.3.99.10). Catalysed by thiazole tautomerase (transcriptional regulator TenI): SPSE_2079.
Step 6: New starting compound: Aminoimidazole ribotide => 4-Amino-2-methyl-5-(phosphooxymethyl)pyrimidine. Aminoimidazole ribotide + S-Adenosyl-L-methionine <=> 4-Amino-2-methyl-5-(phosphooxymethyl)pyrimidine + 5'-Deoxyadenosine + L-Methionine + Formate + CO (R03472, EC 4.1.99.17). Catalysed by phosphomethylpyrimidine synthase: thiC (SPSE_0227).
Step 7: 4-Amino-2-methyl-5-(phosphooxymethyl)pyrimidine => 4-Amino-5-hydroxymethyl-2-methylpyrimidine diphosphate. Reaction R04509 (thiD), as in step 3 of reaction sequence 1.
Step 8: 4-Amino-5-hydroxymethyl-2-methylpyrimidine diphosphate + 2-(2-Carboxy-4-methylthiazol-5-yl)ethyl phosphate => Thiamin monophosphate. 4-Amino-5-hydroxymethyl-2-methylpyrimidine diphosphate + 2-(2-Carboxy-4-methylthiazol-5-yl)ethyl phosphate <=> Thiamin monophosphate + Diphosphate + CO2 (R10712, EC 2.5.1.3). Catalysed by thiamine-phosphate pyrophosphorylase: thiE.
Step 9: Thiamin monophosphate => Thiamin diphosphate. Reaction R00617. No gene is listed for this step.

Further reactions:
- Thiamin monophosphate => Thiamine. Thiamin monophosphate + H2O <=> Thiamine + Orthophosphate (R02135, EC 3.1.3.1, 3.1.3.100). Catalysed by alkaline phosphatase: phoB (SPSE_0233); ribosome biogenesis GTPase / thiamine phosphate phosphatase: rsgA (SPSE_1581).
- Thiamine => Thiamin diphosphate. ATP + Thiamine <=> AMP + Thiamin diphosphate (R00619, EC 2.7.6.2). Catalysed by thiamine pyrophosphokinase: thiN (SPSE_1579).
- Thiamin diphosphate => Thiamin monophosphate. Thiamin diphosphate + H2O <=> Thiamin monophosphate + Orthophosphate (R00615, EC 3.6.1.-). Catalysed by ribosome biogenesis GTPase / thiamine phosphate phosphatase: rsgA.
- Thiamin diphosphate => Thiamin triphosphate. Thiamin diphosphate + ADP <=> Thiamin triphosphate + AMP (R11319, EC 2.7.4.3). Catalysed by adenylate kinase: adk (SPSE_0593).
- Thiamine => 4-Amino-5-hydroxymethyl-2-methylpyrimidine + 5-(2-Hydroxyethyl)-4-methylthiazole. Thiamine + H2O <=> 4-Amino-5-hydroxymethyl-2-methylpyrimidine + 5-(2-Hydroxyethyl)-4-methylthiazole + H+ (R02133, EC 3.5.99.2). Catalysed by thiaminase (transcriptional activator TenA): tenA (SPSE_0732), SPSE_0455.
- N-Formyl-4-amino-5-aminomethyl-2-methylpyrimidine => 4-Amino-5-aminomethyl-2-methylpyrimidine. N-Formyl-4-amino-5-aminomethyl-2-methylpyrimidine + H2O <=> 4-Amino-5-aminomethyl-2-methylpyrimidine + Formate (R11313, EC 3.5.1.-). Catalysed by formylaminopyrimidine deformylase: SPSE_0803.
- 4-Amino-5-aminomethyl-2-methylpyrimidine => 4-Amino-5-hydroxymethyl-2-methylpyrimidine. 4-Amino-5-aminomethyl-2-methylpyrimidine + H2O <=> 4-Amino-5-hydroxymethyl-2-methylpyrimidine + Ammonia (R09993, EC 3.5.99.2). Catalysed by thiaminase (transcriptional activator TenA): tenA, SPSE_0455.
- D-Glyceraldehyde 3-phosphate + Pyruvate => 1-Deoxy-D-xylulose 5-phosphate. Pyruvate + D-Glyceraldehyde 3-phosphate <=> 1-Deoxy-D-xylulose 5-phosphate + CO2 (R05636, EC 2.2.1.7). Catalysed by 1-deoxy-D-xylulose-5-phosphate synthase: dxs (SPSE_1277).
- [Enzyme]-cysteine + L-Cysteine => [Enzyme]-S-sulfanylcysteine. [Enzyme]-cysteine + L-Cysteine <=> [Enzyme]-S-sulfanylcysteine + L-Alanine (R07460, EC 2.8.1.7). Catalysed by cysteine desulfurase: SPSE_1170, SPSE_1083.

This pathway is Thiamine metabolism - Staphylococcus pseudintermedius ED99.
KEGG pathway sdt00730
Class: Metabolism > Metabolism of cofactors and vitamins

Modules complete in this genome:
- Thiamine salvage pathway, HMP/HET => TMP (M00899)
